One subsystem of AGORA2 Streptococcus agalactiae GB00679, a genome-scale metabolic model of Streptococcus agalactiae GB00679, version 2.01: 8 reactions and 8 genes.

reaction | equation | compartment | EC | gene rule | PMID
Alanine Racemase | L-alanine <-> D-alanine | cytosol | 5.1.1.1 | 1154930.3.212.peg | -
D-alanine--D-alanine ligase (EC 6.3.2.4) | 2 D-alanine + ATP -> ADP + D-Alanyl-D-alanine + H+ + phosphate | cytosol | 6.3.2.4 | - | -
N-Acetyl-L-Aspartate Amidohydrolase | N-acetyl-L-aspartate(2-) + H2O -> Acetate + L-aspartate | cytosol | 3.5.1.15 | SAG0339_RS119355 | -
argininosuccinate synthase, reversible | L-aspartate + ATP + L-citrulline <-> AMP + N(omega)-(L-Arginino)succinate + H+ + Diphosphate | cytosol | 6.3.4.5 | 1154930.3.1032_23.peg | -
Argininosuccinate Lyase | N(omega)-(L-Arginino)succinate <-> L-arginine + Fumarate | cytosol | 4.3.2.1 | 1154930.3.1033_26.peg or 1154930.3.1529_25.peg | -
asparagine synthetase | L-aspartate + ATP + Ammonium -> AMP + L-asparagine + H+ + Diphosphate | cytosol | 6.3.1.1 | 1154930.3.224.peg | -
L-Asparagine Amidohydrolase / Cyanoamino Acid Metabolism / Nitrogen Metabolism Ec:3.5.1.1 Ec:3.5.1.38 | L-asparagine + H2O -> L-aspartate + Ammonium | cytosol | 3.5.1.38 | 1154930.3.207_15.peg | -
Aspartate Transaminase | 2-Oxoglutarate + L-aspartate <-> L-glutamate + Oxaloacetate | cytosol | 2.6.1.1 | 1154930.3.1418.peg | -

Genes: 1154930.3.212.peg, 1154930.3.1033_26.peg, 1154930.3.1529_25.peg, 1154930.3.1032_23.peg, 1154930.3.224.peg, 1154930.3.1418.peg, SAG0339_RS119355, 1154930.3.207_15.peg

Subsystem: Alanine and aspartate metabolism